The Consensus Genome-Scale Metabolic Model of Yeast (hongzhonglu/digital_cell_course): Pentose phosphate pathway
Organism: Saccharomyces cerevisiae S288C
15 reactions and 20 genes.

1. deoxyribokinase, EC 2.7.1.15
   2-deoxy-D-ribose + ATP -> 2-deoxy-D-ribose 5-phosphate + ADP + H+  (cytoplasm)
   Genes: RBK1 [YCR036W]

2. phosphoglucomutase, EC 5.4.2.2
   D-glucose 6-phosphate <-> D-glucose 1-phosphate  (cytoplasm)
   Genes: PGM2 [YMR105C] or PGM1 [YKL127W]
   Evidence: PMID 18042468, 8119301

3. phosphopentomutase, EC 5.4.2.2, 5.4.2.7
   alpha-D-ribose 1-phosphate(2-) <-> ribose-5-phosphate  (cytoplasm)
   Genes: PGM1 [YKL127W] or PGM2 [YMR105C] or PRM15 [YMR278W]

4. phosphoribosylpyrophosphate synthetase, EC 2.7.6.1
   ATP + ribose-5-phosphate -> AMP + H+ + PRPP  (cytoplasm)
   Genes: (PRS1 [YKL181W] and PRS2 [YER099C]) or (PRS1 [YKL181W] and PRS3 [YHL011C]) or (PRS1 [YKL181W] and PRS4 [YBL068W]) or (PRS2 [YER099C] and PRS5 [YOL061W]) or (PRS4 [YBL068W] and PRS5 [YOL061W])
   Evidence: PMID 10212224

5. ribose-5-phosphate isomerase, EC 5.3.1.6
   D-ribulose 5-phosphate <-> ribose-5-phosphate  (cytoplasm)
   Genes: RKI1 [YOR095C]
   Evidence: PMID 9763699

6. transketolase 1, EC 2.2.1.1
   D-xylulose 5-phosphate + ribose-5-phosphate <-> glyceraldehyde 3-phosphate + sedoheptulose 7-phosphate  (cytoplasm)
   Genes: TKL2 [YBR117C] or TKL1 [YPR074C]
   Evidence: PMID 8268320

7. transaldolase, EC 2.2.1.2
   glyceraldehyde 3-phosphate + sedoheptulose 7-phosphate <-> D-erythrose 4-phosphate + D-fructose 6-phosphate  (cytoplasm)
   Genes: NQM1 [YGR043C] or TAL1 [YLR354C]
   Evidence: PMID 8300619

8. transketolase 2, EC 2.2.1.1
   D-erythrose 4-phosphate + D-xylulose 5-phosphate <-> D-fructose 6-phosphate + glyceraldehyde 3-phosphate  (cytoplasm)
   Genes: TKL2 [YBR117C] or TKL1 [YPR074C]

9. ribokinase, EC 2.7.1.15
   ATP + D-ribose -> ADP + H+ + ribose-5-phosphate  (cytoplasm)
   Genes: RBK1 [YCR036W]
   Evidence: PMID 1964349
   Note: KEGG ID curated (PR #220)

10. D-Gluconate:NADP+ 5-oxidoreductase, EC 1.1.1.-, 1.1.1.69
   H+ + NADPH + 5-dehydro-D-gluconate -> NADP(+) + D-gluconate  (cytoplasm)
   Note: added after the Biolog update (PR #149); rhea:23936;5-dehydro-D-gluconate_C Source

11. glucose 6-phosphate dehydrogenase, EC 1.1.1.49
   D-glucose 6-phosphate + NADP(+) -> 6-O-phosphono-D-glucono-1,5-lactone + H+ + NADPH  (cytoplasm)
   Genes: ZWF1 [YNL241C]
   Evidence: PMID 2269430

12. 6-phosphogluconolactonase, EC 3.1.1.31
   6-O-phosphono-D-glucono-1,5-lactone + H2O -> 6-phospho-D-gluconate + H+  (cytoplasm)
   Genes: SOL4 [YGR248W] or SOL3 [YHR163W]
   Evidence: PMID 14454532

13. phosphogluconate dehydrogenase, EC 1.1.1.44
   6-phospho-D-gluconate + NADP(+) -> CO2 + D-ribulose 5-phosphate + NADPH  (cytoplasm)
   Genes: GND2 [YGR256W] or GND1 [YHR183W]
   Evidence: PMID 24626

14. ribulose 5-phosphate 3-epimerase, EC 5.1.3.1
   D-ribulose 5-phosphate <-> D-xylulose 5-phosphate  (cytoplasm)
   Genes: RPE1 [YJL121C]
   Evidence: PMID 9032985

15. 6-phosphogluconate phosphatase, EC 3.1.3.-, 3.1.3.2, 3.1.3.29
   6-phospho-D-gluconate + H2O -> phosphate + D-gluconate  (cytoplasm)
   Note: metabolites observed in metabolomics data (PR #156) | model.S(610,3928) curated (PR #222)